One subsystem of ST32122_grampos_2022gapclosed (jeremymchacon/comets_protocols), a genome-scale metabolic model of an organism or community that the file does not name: 3 reactions and 3 genes.
The model file names no subsystems; reactions are grouped by the subsystem or pathway that their identifiers have in BiGG, VMH, KEGG or MetaCyc, so a group may be only a fragment of its pathway.

1. ACP1 FMN, EC 3.1.3.2
   FMN + H2O → Phosphate + Riboflavin  (cytosol)
   Genes: ST2767719465

2. GTP cyclohydrolase II
   GTP + 3 H2O → Formate + 2 H+ + Diphosphate + 2 5 Diamino 6 hydroxy 4 5 phosphoribosylamino pyrimidine  (cytosol)
   Genes: G_ST2767712658 or ST2767720545

3. Diaminohydroxyphosphoribosylaminopyrimidine deaminase
   H+ + H2O + 2 5 Diamino 6 hydroxy 4 5 phosphoribosylamino pyrimidine → 5-Amino-6-(5'-phosphoribosylamino)uracil + Ammonium  (cytosol)

Genes: ST2767719465, G_ST2767712658, ST2767720545

Subsystem: Riboflavin metabolism